Turicibacter_0 (cgj-tang/MAMBO_MCMC_run): Reactions with no subsystem (part 3 of 3)
Organism: an organism or community that the file does not name
338 reactions and 206 genes.

229. NAD kinase (dTTP), EC 2.7.1.23
   NAD + TTP <=> NADP + dTDP  (cytosol_0)
   Genes: kb|g.3046.peg.2733

230. palmitoyl-UDP-glucosyltransferase (monoglucosyl)
   UDP-glucose + 1,2-Diacyl-sn-glycerol dihexadecanoyl <=> UDP + Monoglucosyl-1,2 dipalmitoylglycerol  (cytosol_0)
   Genes: (kb|g.3046.peg.585) or (kb|g.3046.peg.1387)

231. palmitoyl-UDP-glucosyltransferase (diglucosyl)
   UDP-glucose + Monoglucosyl-1,2 dipalmitoylglycerol <=> UDP + Diglucosyl-1,2 dipalmitoylglycerol  (cytosol_0)
   Genes: (kb|g.3046.peg.585) or (kb|g.3046.peg.1387)

232. myristoyl-lipoteichoic acid synthesis (n=24), linked, N-acetylglucosamine substituted, EC 2.7.8.-
   24 UDP-N-acetylglucosamine + Myristoyllipoteichoic acid (n=24), linked, unsubstituted <=> 24 UDP + Myristoyllipoteichoic acid (n=24), linked, N-acetyl-D-glucosamine  (cytosol_0)
   Genes: kb|g.3046.peg.1880

233. Lysophospholipase L2 (2-acylglycerophosphoethanolamine, n-C14:1), EC 3.1.1.5
   H2O + 2-Acyl-sn-glycero-3-phosphoethanolamine tetradec-7-enoyl => H+ + Glycerophosphoethanolamine + tetradecenoate  (cytosol_0)
   Genes: kb|g.3046.peg.2205

234. Undecaprenyl-diphospho-N-acetylmuramoyl-(N-acetylglucosamine)-, EC 6.3.1.2
   ATP + NH3 + Undecaprenyl-diphospho-N-acetylmuramoyl--N-acetylglucosamine-L-ala-D-glu-meso-2-6-diaminopimeloyl-D-ala-D-ala => ADP + Phosphate + H+ + Undecaprenyl-diphospho-N-acetylmuramoyl-(N-acetylglucosamine)-L-alanyl-D-glutaminyl-meso-2,6-diaminopimeloyl-D-alanyl-D-alanine  (cytosol_0)
   Genes: kb|g.3046.peg.1557

235. Protein biosynthesis
   => Protein biosynthesis  (cytosol_0)
   Genes: (kb|g.3046.peg.1037) and (kb|g.3046.peg.904) and (kb|g.3046.peg.366) and (kb|g.3046.peg.641) and (kb|g.3046.peg.52) and (kb|g.3046.peg.767) and (kb|g.3046.peg.358) and (kb|g.3046.peg.807) and (kb|g.3046.peg.505) and (kb|g.3046.peg.873) and (kb|g.3046.peg.1048) and (kb|g.3046.peg.2678) and (kb|g.3046.peg.1849) and (kb|g.3046.peg.108) and (kb|g.3046.peg.1637) and (kb|g.3046.peg.1734) and (kb|g.3046.peg.317) and (kb|g.3046.peg.78) and (kb|g.3046.peg.1975) and (kb|g.3046.peg.244) and (kb|g.3046.peg.2038) and (kb|g.3046.peg.845) and (kb|g.3046.peg.1607) and unknown gene and (kb|g.3046.peg.1133) and (kb|g.3046.peg.293) and (kb|g.3046.peg.606) and (kb|g.3046.peg.2321) and (kb|g.3046.peg.501) and (kb|g.3046.peg.2700) and (kb|g.3046.peg.70) and (kb|g.3046.peg.2180) and (kb|g.3046.peg.2654) and (kb|g.3046.peg.68) and (kb|g.3046.peg.1772) and (kb|g.3046.peg.1545) and (kb|g.3046.peg.1423) and (kb|g.3046.peg.2363) and (kb|g.3046.peg.1933) and (kb|g.3046.peg.727) and (kb|g.3046.peg.702) and ((kb|g.3046.peg.1908) or (kb|g.3046.peg.2114)) and unknown gene and (kb|g.3046.peg.532) and (kb|g.3046.peg.681) and (kb|g.3046.peg.334) and (kb|g.3046.peg.1879) and (kb|g.3046.peg.485) and (kb|g.3046.peg.2684) and (kb|g.3046.peg.204) and (kb|g.3046.peg.436) and (kb|g.3046.peg.919) and unknown gene and (kb|g.3046.peg.203) and (kb|g.3046.peg.980) and (kb|g.3046.peg.609) and (kb|g.3046.peg.266) and unknown gene and (kb|g.3046.peg.1940) and (kb|g.3046.peg.71) and unknown gene and (kb|g.3046.peg.639) and (kb|g.3046.peg.937) and (kb|g.3046.peg.442) and (kb|g.3046.peg.373) and unknown gene and ((kb|g.3046.peg.1496) or (kb|g.3046.peg.1355)) and (kb|g.3046.peg.289) and (kb|g.3046.peg.189) and (kb|g.3046.peg.2479) and (kb|g.3046.peg.574) and (kb|g.3046.peg.2263) and (kb|g.3046.peg.352) and ((kb|g.3046.peg.769) or (kb|g.3046.peg.1120)) and (kb|g.3046.peg.1268) and (kb|g.3046.peg.889) and (kb|g.3046.peg.1470)

236. DNA replication
   => DNA replication  (cytosol_0)
   Genes: (kb|g.3046.peg.1350) and (kb|g.3046.peg.1740) and ((kb|g.3046.peg.1371) or (kb|g.3046.peg.1129)) and (kb|g.3046.peg.1442) and (kb|g.3046.peg.423) and (kb|g.3046.peg.592) and ((kb|g.3046.peg.1741) or (kb|g.3046.peg.2601)) and (kb|g.3046.peg.2666) and ((kb|g.3046.peg.667) or (kb|g.3046.peg.38)) and (kb|g.3046.peg.92) and unknown gene and (kb|g.3046.peg.2008) and (kb|g.3046.peg.120) and (kb|g.3046.peg.1555) and (kb|g.3046.peg.2623) and (kb|g.3046.peg.2647) and (kb|g.3046.peg.2072) and (kb|g.3046.peg.1077) and (kb|g.3046.peg.2282) and (kb|g.3046.peg.2244) and unknown gene and (kb|g.3046.peg.1653) and (kb|g.3046.peg.1762)

237. Lysophospholipase L2 (2-acylglycerophosphoglycerol, n-C14:1), EC 3.1.1.5
   H2O + 2-Acyl-sn-glycero-3-phosphoglycerol tetradec-7-enoyl => H+ + Glycerophosphoglycerol + tetradecenoate  (cytosol_0)
   Genes: kb|g.3046.peg.2205

238. 6-methyl-heptanoyl-ACP:malonyl-[acyl-carrier-protein] C-acyltransferase (decarboxylating), EC 2.3.1.0
   H+ + Malonyl-acyl-carrierprotein- + 6-methyl-heptanoyl-ACP => CO2 + ACP + 8-methyl-3-oxo-nonanoyl-ACP  (cytosol_0)
   Genes: (kb|g.3046.peg.2632) and (kb|g.3046.peg.2090)

239. 8-methyl-3-oxo-nonanoyl-ACP:NADP+ oxidoreductase, EC 1.1.1.0
   NADPH + H+ + 8-methyl-3-oxo-nonanoyl-ACP <=> NADP + 8-methyl-3-hydroxy-nonanoyl-ACP  (cytosol_0)
   Genes: (kb|g.3046.peg.2176) or (kb|g.3046.peg.708) or (kb|g.3046.peg.683)

240. 8-methyl-3-hydroxy-nonanoyl-ACP hydro-lyase, EC 4.2.1.0
   8-methyl-3-hydroxy-nonanoyl-ACP <=> H2O + 8-methyl-trans-non-2-enoyl-ACP  (cytosol_0)
   Genes: kb|g.3046.peg.2702

241. Lysophospholipase L1 (2-acylglycerophosphoethanolamine, n-C18:0) (periplasm), EC 3.1.1.5
   H2O + H+ + L-2-Lysophosphatidylethanolamine => Glycerophosphoethanolamine + ocdca  (cytosol_0)
   Genes: kb|g.3046.peg.2205

242. 8-methyl-nonanoyl-ACP:malonyl-[acyl-carrier-protein] C-acyltransferase (decarboxylating), EC 2.3.1.0
   H+ + Malonyl-acyl-carrierprotein- + 8-methyl-nonanoyl-ACP => CO2 + ACP + 10-methyl-3-oxo-undecanoyl-ACP  (cytosol_0)
   Genes: (kb|g.3046.peg.2632) and (kb|g.3046.peg.2090)

243. 10-methyl-3-oxo-undecanoyl-ACP:NADP+ oxidoreductase, EC 1.1.1.0
   NADPH + H+ + 10-methyl-3-oxo-undecanoyl-ACP <=> NADP + 10-methyl-3-hydroxy-undecanoyl-ACP  (cytosol_0)
   Genes: (kb|g.3046.peg.2176) or (kb|g.3046.peg.708) or (kb|g.3046.peg.683)

244. 10-methyl-3-hydroxy-undecanoyl-ACP hydro-lyase, EC 4.2.1.0
   10-methyl-3-hydroxy-undecanoyl-ACP <=> H2O + 10-methyl-trans-undec-2-enoyl-ACP  (cytosol_0)
   Genes: kb|g.3046.peg.2702

245. anteisopentadecanoyl-UDP-glucosyltransferase (monoglucosyl)
   UDP-glucose + 1,2-Dianteisopentadecanoyl-sn-glycerol <=> UDP + Monoglucosyl-1,2 dianteisopentadecanoylglycerol  (cytosol_0)
   Genes: (kb|g.3046.peg.585) or (kb|g.3046.peg.1387)

246. anteisopentadecanoyl-UDP-glucosyltransferase (diglucosyl)
   UDP-glucose + Monoglucosyl-1,2 dianteisopentadecanoylglycerol <=> UDP + Diglucosyl-1,2 dianteisopentadecanoylglycerol  (cytosol_0)
   Genes: (kb|g.3046.peg.585) or (kb|g.3046.peg.1387)

247. PPTT, EC 2.5.1.-, 2.5.1.33
   Isopentenyldiphosphate + pendp => PPi + all-trans-Hexaprenyl diphosphate  (cytosol_0)
   Genes: (kb|g.3046.peg.491) or ((kb|g.3046.peg.627) or (kb|g.3046.peg.1126))

248. trans-hexaprenyltranstransferase, EC 2.5.1.-, 2.5.1.30
   Isopentenyldiphosphate + all-trans-Hexaprenyl diphosphate => PPi + all-trans-Heptaprenyl diphosphate  (cytosol_0)
   Genes: ((kb|g.3046.peg.627) or (kb|g.3046.peg.1126)) and (kb|g.3046.peg.491)

249. rxn12008, EC 2.5.1.-
   Isopentenyldiphosphate + all-trans-Heptaprenyl diphosphate => PPi + Farnesylfarnesylgeraniol  (cytosol_0)
   Genes: unknown gene

250. isohexadecanoyl-lipoteichoic acid synthesis (n=24), linked, N-acetylglucosamine substituted, EC 2.7.8.-
   24 UDP-N-acetylglucosamine + Isohexadecanoyllipoteichoic acid (n=24), linked, unsubstituted <=> 24 UDP + Isohexadecanoyllipoteichoic acid (n=24), linked, N-acetyl-D-glucosamine  (cytosol_0)
   Genes: kb|g.3046.peg.1880

251. Salicin 6-phosphate glucohydrolase
   H2O + Salicin-6P => D-glucose-6-phosphate + Saligenin  (cytosol_0)
   Genes: (kb|g.3046.peg.813) or (kb|g.3046.peg.299) or (kb|g.3046.peg.61)

252. D-Glucose-6-phosphate ketol-isomerase, EC 5.3.1.9
   D-glucose-6-phosphate <=> D-fructose-6-phosphate  (cytosol_0)
   Genes: kb|g.3046.peg.2054

253. ATP:D-fructose 6-phosphotransferase, EC 2.7.1.1, 2.7.1.4
   ATP + D-Fructose <=> ADP + D-fructose-6-phosphate  (cytosol_0)
   Genes: kb|g.3046.peg.66

254. Arbutin 6-phosphate glucohydrolase, EC 3.2.1.86
   H2O + Arbutin-6P <=> D-glucose-6-phosphate + Quinol  (cytosol_0)
   Genes: (kb|g.3046.peg.813) or (kb|g.3046.peg.299) or (kb|g.3046.peg.61)

255. 6-Phospho-beta-D-glucosyl-(1,4)-D-gluxose glucohydrolase, EC 3.2.1.86
   H2O + cellobiose 6-phoshate => D-Glucose + D-glucose-6-phosphate  (cytosol_0)
   Genes: (kb|g.3046.peg.813) or (kb|g.3046.peg.299) or (kb|g.3046.peg.61)

256. anteisoheptadecanoyl-UDP-glucosyltransferase (monoglucosyl)
   UDP-glucose + 1,2-Dianteisoheptadecanoyl-sn-glycerol <=> UDP + Monoglucosyl-1,2 dianteisoheptadecanoylglycerol  (cytosol_0)
   Genes: (kb|g.3046.peg.585) or (kb|g.3046.peg.1387)

257. anteisoheptadecanoyl-UDP-glucosyltransferase (diglucosyl)
   UDP-glucose + Monoglucosyl-1,2 dianteisoheptadecanoylglycerol <=> UDP + Diglucosyl-1,2 dianteisoheptadecanoylglycerol  (cytosol_0)
   Genes: (kb|g.3046.peg.585) or (kb|g.3046.peg.1387)

258. anteisoheptadecanoyl-lipoteichoic acid synthesis (n=24), linked, unsubstituted, EC 2.7.8.12
   24 CDPglycerol + Diglucosyl-1,2 dianteisoheptadecanoylglycerol => 24 CMP + Anteisoheptadecanoyllipoteichoic acid (n=24), linked, unsubstituted  (cytosol_0)
   Genes: unknown gene

259. anteisoheptadecanoyl-lipoteichoic acid synthesis (n=24), linked, N-acetylglucosamine substituted, EC 2.7.8.-
   24 UDP-N-acetylglucosamine + Anteisoheptadecanoyllipoteichoic acid (n=24), linked, unsubstituted <=> 24 UDP + Anteisoheptadecanoyllipoteichoic acid (n=24), linked, N-acetyl-D-glucosamine  (cytosol_0)
   Genes: kb|g.3046.peg.1880

260. anteisoheptadecanoyl-lipoteichoic acid synthesis (n=24), linked, glucose substituted, EC 2.4.1.52
   24 UDP-glucose + Anteisoheptadecanoyllipoteichoic acid (n=24), linked, unsubstituted => 24 UDP + Anteisoheptadecanoyllipoteichoic acid (n=24), linked, glucose substituted  (cytosol_0)
   Genes: unknown gene

261. anteisoheptadecanoyl-lipoteichoic acid synthesis (n=24), unlinked, D-alanine substituted
   24 ATP + 24 D-Alanine + Anteisoheptadecanoyllipoteichoic acid (n=24), linked, unsubstituted => 24 PPi + 24 AMP + Anteisoheptadecanoyllipoteichoic acid (n=24), linked, D-alanine substituted  (cytosol_0)
   Genes: unknown gene

262. RNA transcription
   => RNA transcription  (cytosol_0)
   Genes: (kb|g.3046.peg.1493) and ((kb|g.3046.peg.1253) or (kb|g.3046.peg.960) or (kb|g.3046.peg.602)) and (kb|g.3046.peg.2265) and unknown gene and (kb|g.3046.peg.781) and unknown gene and (kb|g.3046.peg.831) and (kb|g.3046.peg.2532) and (kb|g.3046.peg.110) and (kb|g.3046.peg.1853) and (kb|g.3046.peg.65) and (kb|g.3046.peg.471) and (kb|g.3046.peg.2146)

263. Acetyl-CoA:maltose O-acetyltransferase, EC 2.3.1.79
   Acetyl-CoA + Maltose => CoA + Acetyl-maltose  (cytosol_0)
   Genes: kb|g.3046.peg.2101

264. citrate hydro-lyase, EC 4.2.1.3
   Citrate <=> Isocitrate  (cytosol_0)
   Genes: unknown genes and (kb|g.3046.peg.461)

265. Isomaltose 6-alpha-D-glucanohydrolase, EC 3.2.1.10
   H2O + Brachiose => 2 D-Glucose  (cytosol_0)
   Genes: kb|g.3046.peg.1422

266. isoheptadecanoyl-UDP-glucosyltransferase (monoglucosyl)
   UDP-glucose + 1,2-Diisoheptadecanoyl-sn-glycerol <=> UDP + Monoglucosyl-1,2 diisoheptadecanoylglycerol  (cytosol_0)
   Genes: (kb|g.3046.peg.585) or (kb|g.3046.peg.1387)

267. isoheptadecanoyl-UDP-glucosyltransferase (diglucosyl)
   UDP-glucose + Monoglucosyl-1,2 diisoheptadecanoylglycerol <=> UDP + Diglucosyl-1,2 diisoheptadecanoylglycerol  (cytosol_0)
   Genes: (kb|g.3046.peg.585) or (kb|g.3046.peg.1387)

268. isoheptadecanoyl-lipoteichoic acid synthesis (n=24), linked, unsubstituted, EC 2.7.8.12
   24 CDPglycerol + Diglucosyl-1,2 diisoheptadecanoylglycerol => 24 CMP + Isoheptadecanoyllipoteichoic acid (n=24), linked, unsubstituted  (cytosol_0)
   Genes: unknown gene

269. isoheptadecanoyl-lipoteichoic acid synthesis (n=24), linked, N-acetylglucosamine substituted, EC 2.7.8.-
   24 UDP-N-acetylglucosamine + Isoheptadecanoyllipoteichoic acid (n=24), linked, unsubstituted <=> 24 UDP + Isoheptadecanoyllipoteichoic acid (n=24), linked, N-acetyl-D-glucosamine  (cytosol_0)
   Genes: kb|g.3046.peg.1880

270. isoheptadecanoyl-lipoteichoic acid synthesis (n=24), linked, glucose substituted, EC 2.4.1.52
   24 UDP-glucose + Isoheptadecanoyllipoteichoic acid (n=24), linked, unsubstituted => 24 UDP + Isoheptadecanoyllipoteichoic acid (n=24), linked, glucose substituted  (cytosol_0)
   Genes: unknown gene

271. isoheptadecanoyl-lipoteichoic acid synthesis (n=24), unlinked, D-alanine substituted
   24 ATP + 24 D-Alanine + Isoheptadecanoyllipoteichoic acid (n=24), linked, unsubstituted => 24 PPi + 24 AMP + Isoheptadecanoyllipoteichoic acid (n=24), linked, D-alanine substituted  (cytosol_0)
   Genes: unknown gene

272. isopentadecanoyl-UDP-glucosyltransferase (monoglucosyl)
   UDP-glucose + 1,2-Diisopentadecanoyl-sn-glycerol <=> UDP + Monoglucosyl-1,2 diisopentadecanoylglycerol  (cytosol_0)
   Genes: (kb|g.3046.peg.585) or (kb|g.3046.peg.1387)

273. isopentadecanoyl-UDP-glucosyltransferase (diglucosyl)
   UDP-glucose + Monoglucosyl-1,2 diisopentadecanoylglycerol <=> UDP + Diglucosyl-1,2 diisopentadecanoylglycerol  (cytosol_0)
   Genes: (kb|g.3046.peg.585) or (kb|g.3046.peg.1387)

274. L-Lactate dehydrogenase (ubiquinone), EC 1.1.2.3
   L-Lactate + Ubiquinone-8 <=> Pyruvate + Ubiquinol-8  (cytosol_0)
   Genes: (kb|g.3046.peg.1963) or (kb|g.3046.peg.2672) or (kb|g.3046.peg.2211) or (kb|g.3046.peg.1183)

275. rxn05938, EC 1.2.7.1
   CO2 + Acetyl-CoA + H+ + Reducedferredoxin <=> CoA + Pyruvate + Oxidizedferredoxin  (cytosol_0)
   Genes: kb|g.3046.peg.1339

276. Hydrogen-sulfide:ferredoxin oxidoreductase, EC 1.8.7.1
   3 H2O + H2S + 3 Oxidizedferredoxin <=> 7 H+ + Sulfite + 3 Reducedferredoxin  (cytosol_0)
   Genes: kb|g.3046.peg.2742

277. nitric oxide, NADPH2:oxygen oxidoreductase, EC 1.14.12.17
   NADPH + 2 O2 + 2 NO <=> NADP + H+ + 2 Nitrate  (cytosol_0)
   Genes: kb|g.3046.peg.770

278. nitric oxide, NAD(P)H2:oxygen oxidoreductase, EC 1.14.12.17
   NADH + 2 O2 + 2 NO <=> NAD + H+ + 2 Nitrate  (cytosol_0)
   Genes: kb|g.3046.peg.770

279. 4-methyl-pentanoyl-ACP:malonyl-[acyl-carrier-protein] C-acyltransferase (decarboxylating), EC 2.3.1.0
   H+ + Malonyl-acyl-carrierprotein- + 4-methyl-pentanoyl-ACP => CO2 + ACP + 6-methyl-3-oxo-heptanoyl-ACP  (cytosol_0)
   Genes: (kb|g.3046.peg.2632) and (kb|g.3046.peg.2090)

280. 6-methyl-3-oxo-heptanoyl-ACP:NADP+ oxidoreductase, EC 1.1.1.0
   NADPH + H+ + 6-methyl-3-oxo-heptanoyl-ACP <=> NADP + 6-methyl-3-hydroxy-heptanoyl-ACP  (cytosol_0)
   Genes: (kb|g.3046.peg.2176) or (kb|g.3046.peg.708) or (kb|g.3046.peg.683)

281. 6-methyl-3-hydroxy-heptanoyl-ACP hydro-lyase, EC 4.2.1.0
   6-methyl-3-hydroxy-heptanoyl-ACP <=> H2O + 6-methyl-trans-hept-2-enoyl-ACP  (cytosol_0)
   Genes: kb|g.3046.peg.2702

282. MECDPDH
   NADH + H+ + 2-C-methyl-D-erythritol2-4-cyclodiphosphate => H2O + NAD + 1-Hydroxy-2-methyl-2-butenyl 4-diphosphate  (cytosol_0)
   Genes: kb|g.3046.peg.1457

283. guanylate kinase (GMP:dATP)
   dATP + GMP <=> GDP + dADP  (cytosol_0)
   Genes: kb|g.3046.peg.2712

284. palmitoyl-lipoteichoic acid synthesis (n=24), linked, N-acetylglucosamine substituted, EC 2.7.8.-
   24 UDP-N-acetylglucosamine + Palmitoyllipoteichoic acid (n=24), linked, unsubstituted <=> 24 UDP + Palmitoyllipoteichoic acid (n=24), linked, N-acetyl-D-glucosamine  (cytosol_0)
   Genes: kb|g.3046.peg.1880

285. 12-methyl-tridecanoyl-ACP:malonyl-[acyl-carrier-protein] C-acyltransferase (decarboxylating), EC 2.3.1.0
   H+ + Malonyl-acyl-carrierprotein- + 12-methyl-tridecanoyl-ACP => CO2 + ACP + 14-methyl-3-oxo-pentadecanoyl-ACP  (cytosol_0)
   Genes: (kb|g.3046.peg.2632) and (kb|g.3046.peg.2090)

286. 14-methyl-3-oxo-pentadecanoyl-ACP:NADP+ oxidoreductase, EC 1.1.1.0
   NADPH + H+ + 14-methyl-3-oxo-pentadecanoyl-ACP <=> NADP + 14-methyl-3-hydroxy-pentadecanoyl-ACP  (cytosol_0)
   Genes: (kb|g.3046.peg.2176) or (kb|g.3046.peg.708) or (kb|g.3046.peg.683)

287. 14-methyl-3-hydroxy-pentadecanoyl-ACP hydro-lyase, EC 4.2.1.0
   14-methyl-3-hydroxy-pentadecanoyl-ACP <=> H2O + 14-methyl-trans-pentadec-2-enoyl-ACP  (cytosol_0)
   Genes: kb|g.3046.peg.2702

288. adenylate kinase (Inorganic triphosphate)
   AMP + H+ + Triphosphate <=> ADP + PPi  (cytosol_0)
   Genes: kb|g.3046.peg.705

289. isotetradecanoyl-UDP-glucosyltransferase (monoglucosyl)
   UDP-glucose + 1,2-Diisotetradecanoyl-sn-glycerol <=> UDP + Monoglucosyl-1,2 diisotetradecanoylglycerol  (cytosol_0)
   Genes: (kb|g.3046.peg.585) or (kb|g.3046.peg.1387)

290. isotetradecanoyl-UDP-glucosyltransferase (diglucosyl)
   UDP-glucose + Monoglucosyl-1,2 diisotetradecanoylglycerol <=> UDP + Diglucosyl-1,2 diisotetradecanoylglycerol  (cytosol_0)
   Genes: (kb|g.3046.peg.585) or (kb|g.3046.peg.1387)

291. isotetradecanoyl-lipoteichoic acid synthesis (n=24), linked, N-acetylglucosamine substituted, EC 2.7.8.-
   24 UDP-N-acetylglucosamine + Isotetradecanoyllipoteichoic acid (n=24), linked, unsubstituted <=> 24 UDP + Isotetradecanoyllipoteichoic acid (n=24), linked, N-acetyl-D-glucosamine  (cytosol_0)
   Genes: kb|g.3046.peg.1880

292. Lysophospholipase L2 (2-acylglycerophosphotidate, n-C14:1), EC 3.1.1.5
   H2O + 2-tetradec-7-enoyl-sn-glycerol 3-phosphate => H+ + Glycerol-3-phosphate + tetradecenoate  (cytosol_0)
   Genes: kb|g.3046.peg.2205

293. 10-methyl-undecanoyl-ACP:malonyl-[acyl-carrier-protein] C-acyltransferase (decarboxylating), EC 2.3.1.0
   H+ + Malonyl-acyl-carrierprotein- + 10-methyl-undecanoyl-ACP => CO2 + ACP + 12-methyl-3-oxo-tridecanoyl-ACP  (cytosol_0)
   Genes: (kb|g.3046.peg.2632) and (kb|g.3046.peg.2090)

294. 12-methyl-3-oxo-tridecanoyl-ACP:NADP+ oxidoreductase, EC 1.1.1.0
   NADPH + H+ + 12-methyl-3-oxo-tridecanoyl-ACP <=> NADP + 12-methyl-3-hydroxy-tridecanoyl-ACP  (cytosol_0)
   Genes: (kb|g.3046.peg.2176) or (kb|g.3046.peg.708) or (kb|g.3046.peg.683)

295. 12-methyl-3-hydroxy-tridecanoyl-ACP hydro-lyase, EC 4.2.1.0
   12-methyl-3-hydroxy-tridecanoyl-ACP <=> H2O + 12-methyl-trans-tridec-2-enoyl-ACP  (cytosol_0)
   Genes: kb|g.3046.peg.2702

296. Undecaprenyl-diphospho-N-acetylmuramoyl-(N-acetylglucosamine)-, EC 6.3.1.2
   ATP + NH3 + Undecaprenyl-diphospho-N-acetylmuramoyl-(N-acetylglucosamine)-L-alanyl-D-glutamyl-L-lysyl-D-alanyl-D-alanine => ADP + Phosphate + H+ + Undecaprenyl-diphospho-N-acetylmuramoyl-(N-acetylglucosamine)-L-alanyl-D-glutaminyl-L-lysyl-D-alanyl-D-alanine  (cytosol_0)
   Genes: kb|g.3046.peg.1557

297. aminopeptidase
   H2O + gly-pro-L => Glycine + H+ + L-Proline  (cytosol_0)
   Genes: (kb|g.3046.peg.847) or (kb|g.3046.peg.1680) or (kb|g.3046.peg.1680) or ((kb|g.3046.peg.10) or (kb|g.3046.peg.429)) or (kb|g.3046.peg.249)

298. aminopeptidase, EC 3.4.13.18
   H2O + Ala-Leu => L-Alanine + L-Leucine  (cytosol_0)
   Genes: (kb|g.3046.peg.847) or (kb|g.3046.peg.1680) or (kb|g.3046.peg.1680) or ((kb|g.3046.peg.10) or (kb|g.3046.peg.429)) or (kb|g.3046.peg.249)

299. anteisopentadecanoyl-lipoteichoic acid synthesis (n=24), linked, N-acetylglucosamine substituted, EC 2.7.8.-
   24 UDP-N-acetylglucosamine + Anteisopentadecanoyllipoteichoic acid (n=24), linked, unsubstituted <=> 24 UDP + Anteisopentadecanoyllipoteichoic acid (n=24), linked, N-acetyl-D-glucosamine  (cytosol_0)
   Genes: kb|g.3046.peg.1880

300. Glycerone phosphate phosphohydrolase (alkaline optimum), EC 3.1.3.1, 3.1.3.2
   H2O + Glycerone-phosphate => Phosphate + H+ + Glycerone  (cytosol_0)
   Genes: kb|g.3046.peg.2198

301. stearoyl-UDP-glucosyltransferase (monoglucosyl)
   UDP-glucose + 1,2-Diacyl-sn-glycerol dioctadecanoyl <=> UDP + Monoglucosyl-1,2 distearoylglycerol  (cytosol_0)
   Genes: (kb|g.3046.peg.585) or (kb|g.3046.peg.1387)

302. stearoyl-UDP-glucosyltransferase (diglucosyl)
   UDP-glucose + Monoglucosyl-1,2 distearoylglycerol <=> UDP + Diglucosyl-1,2 distearoylglycerol  (cytosol_0)
   Genes: (kb|g.3046.peg.585) or (kb|g.3046.peg.1387)

303. stearoyl-lipoteichoic acid synthesis (n=24), linked, unsubstituted, EC 2.7.8.12
   24 CDPglycerol + Diglucosyl-1,2 distearoylglycerol => 24 CMP + Stearoyllipoteichoic acid (n=24), linked, unsubstituted  (cytosol_0)
   Genes: unknown gene

304. stearoyl-lipoteichoic acid synthesis (n=24), linked, N-acetylglucosamine substituted, EC 2.7.8.-
   24 UDP-N-acetylglucosamine + Stearoyllipoteichoic acid (n=24), linked, unsubstituted <=> 24 UDP + Stearoyllipoteichoic acid (n=24), linked, N-acetyl-D-glucosamine  (cytosol_0)
   Genes: kb|g.3046.peg.1880

305. stearoyl-lipoteichoic acid synthesis (n=24), linked, glucose substituted, EC 2.4.1.52
   24 UDP-glucose + Stearoyllipoteichoic acid (n=24), linked, unsubstituted => 24 UDP + Stearoyllipoteichoic acid (n=24), linked, glucose substituted  (cytosol_0)
   Genes: unknown gene

306. stearoyl-lipoteichoic acid synthesis (n=24), unlinked, D-alanine substituted
   24 ATP + 24 D-Alanine + Stearoyllipoteichoic acid (n=24), linked, unsubstituted => 24 PPi + 24 AMP + Stearoyllipoteichoic acid (n=24), linked, D-alanine substituted  (cytosol_0)
   Genes: unknown gene

307. isopentadecanoyl-lipoteichoic acid synthesis (n=24), linked, N-acetylglucosamine substituted, EC 2.7.8.-
   24 UDP-N-acetylglucosamine + Isopentadecanoyllipoteichoic acid (n=24), linked, unsubstituted <=> 24 UDP + Isopentadecanoyllipoteichoic acid (n=24), linked, N-acetyl-D-glucosamine  (cytosol_0)
   Genes: kb|g.3046.peg.1880

308. Maltodextrin glucosidase (dextrin)
   5 H2O + Dextrin => 6 D-Glucose  (cytosol_0)
   Genes: kb|g.3046.peg.1422

309. rxn04132
   H2O + 5-Hydroxyisourate => CO2 + (R)-Allantoin  (cytosol_0)
   Genes: unknown gene

310. rxn04133
   H2O + 5-Hydroxyisourate => CO2 + Allantoin  (cytosol_0)
   Genes: unknown gene

311. 2-octaprenylphenol hydroxylase
   O2 + 2 2-Octaprenylphenol => 2 2-Octaprenyl-6-hydroxyphenol  (cytosol_0)
   Genes: unknown gene

312. 2-octaprenyl-6-methoxyphenol hydroxylase
   O2 + 2-Octaprenyl-6-methoxyphenol => H2O + 2-Octaprenyl-6-methoxy-1,4-benzoquinone  (cytosol_0)
   Genes: unknown gene

313. phospho-L-threonine phosphatase (periplasmic)
   H2O + L-Threonine phosphate => Phosphate + H+ + L-Threonine  (cytosol_0)
   Genes: unknown gene

314. Adenosine 3',5'-bisphosphate 3'(2')-phosphohydrolase, EC 3.1.3.7
   H2O + Adenosine 3-5-bisphosphate => Phosphate + AMP + H+  (cytosol_0)
   Genes: unknown gene

315. TECA4S
   H2O + 30 UDP-glucose + 30 UDP-N-acetyl-D-galactosamine => 30 UDP + 30 UMP + tcam  (cytosol_0)
   Genes: unknown gene

316. CDP-glycerol:poly(glycerophosphate) glycerophosphotransferase, EC 2.7.8.12
   45 CDPglycerol + N-Acetyl-beta-D-mannosaminyl-1,4-N-acetyl-D- glucosaminyldiphosphoundecaprenol => 45 CMP + Prenol-45n teichoic acid  (cytosol_0)
   Genes: unknown gene

317. Poly(glycerol-phosphate) alpha-glucosyltransferase, EC 2.4.1.52
   45 UDP-glucose + Prenol-45n teichoic acid => 45 UDP + Prenol-45n teichoic acid-glucose substituted  (cytosol_0)
   Genes: unknown gene

318. D-alanine-poly(phosphoribitol) ligase, EC 6.1.1.13
   45 ATP + 45 D-Alanine + Prenol-45n teichoic acid => 45 PPi + 45 AMP + Prenol-45n teichoic acid-alanine substituted  (cytosol_0)
   Genes: unknown gene

319. cob(II)yrinic acid a,c-diamide reductase
   NAD + H+ + 2 Cob(I)yrinate diamide => NADH + 2 Cob(II)yrinate diamide  (cytosol_0)
   Genes: unknown gene

320. fumarate reductase, EC 1.3.99.1
   Fumarate + Menaquinol 8 <=> Succinate + Menaquinone 8  (cytosol_0)
   Genes: unknown genes and ((kb|g.3046.peg.670) or (kb|g.3046.peg.2313))

321. fumarate reductase, EC 1.3.99.1
   Fumarate + 2-Demethylmenaquinol 8 <=> Succinate + 2-Demethylmenaquinone 8  (cytosol_0)
   Genes: unknown genes and ((kb|g.3046.peg.670) or (kb|g.3046.peg.2313))

322. NADH dehydrogenase (demethylmenaquinone-8 & 0 protons), EC 1.6.5.2, 1.6.5.3
   NADH + H+ + 2-Demethylmenaquinone 8 => NAD + 2-Demethylmenaquinol 8  (cytosol_0)
   Genes: (kb|g.3046.peg.1226) or (kb|g.3046.peg.39)

323. S-adenosylmethione:2-demethylmenaquinone methyltransferase
   S-Adenosyl-L-methionine + 2-Demethylmenaquinone 8 => S-Adenosyl-homocysteine + H+ + Menaquinone 8  (cytosol_0)
   Genes: unknown gene

324. S-adenosyl-L-methionine:cobalt-factor-II C20-methyltransferase, EC 2.1.1.151
   S-Adenosyl-homocysteine + H+ + Cobalt-precorrin 3 => S-Adenosyl-L-methionine + Cobalt-precorrin 2  (cytosol_0)
   Genes: unknown gene

325. S-adenosylmethione:2-demthylmenaquinone methyltransferase (menaquinone 7)
   S-Adenosyl-homocysteine + H+ + Menaquinone 7 => S-Adenosyl-L-methionine + 2dmmq7  (cytosol_0)
   Genes: unknown gene

326. DHNAOT7
   NADH + CO2 + PPi + 2dmmq7 => NAD + 1-4-Dihydroxy-2-naphthoate + all-trans-Heptaprenyl diphosphate  (cytosol_0)
   Genes: unknown gene

327. precorrin-6Y C5,15-methyltransferase (decarboxylating), EC 2.1.1.132
   CO2 + 2 S-Adenosyl-homocysteine + H+ + Cobalt-precorrin 8 => 2 S-Adenosyl-L-methionine + Cobalt-precorrin 6B  (cytosol_0)
   Genes: unknown gene

328. precorrin-5 C1-methyltransferase, EC 2.1.1.-
   S-Adenosyl-homocysteine + 2 H+ + Acetaldehyde + Cobalt-precorrin 6 => H2O + S-Adenosyl-L-methionine + Cobalt-precorrin 5  (cytosol_0)
   Genes: unknown gene

329. NADH dehydrogenase (menaquinone-8 & 0 protons), EC 1.6.5.3
   NADH + H+ + Menaquinone 8 => NAD + Menaquinol 8  (cytosol_0)
   Genes: (kb|g.3046.peg.1226) or (kb|g.3046.peg.39)

330. L-Lactate dehydrogenase (menaquinone), EC 1.1.2.3
   L-Lactate + Menaquinone 8 => Pyruvate + Menaquinol 8  (cytosol_0)
   Genes: (kb|g.3046.peg.1963) or (kb|g.3046.peg.2672) or (kb|g.3046.peg.2211) or (kb|g.3046.peg.1183)

331. dihydroorotic acid (menaquinone-8), EC 1.3.3.1
   S-Dihydroorotate + Menaquinone 8 => Orotate + Menaquinol 8  (cytosol_0)
   Genes: (kb|g.3046.peg.1528) and (kb|g.3046.peg.1400)

332. cysteine synthase (Thiosulfate), EC 2.5.1.47, 2.5.1.49
   H2S2O3 + O-Acetyl-L-serine + trdrd => Acetate + Sulfite + L-Cysteine + trdox  (cytosol_0)
   Genes: kb|g.3046.peg.314

333. peptide-methionine:thioredoxin-disulfide S-oxidoreductase, EC 1.8.4.12
   H2O + trdox + Peptide-L-methionine <=> trdrd + Peptide-L-methionine (R)-S-oxide  (cytosol_0)
   Genes: kb|g.3046.peg.651

334. hydrogen peroxide reductase (thioredoxin), EC 1.11.1.-
   H2O2 + trdrd => 2 H2O + trdox  (cytosol_0)
   Genes: (kb|g.3046.peg.2407) or (kb|g.3046.peg.1175) or (kb|g.3046.peg.1062)

335. glycogen synthase (ADPGlc), EC 2.4.1.21
   ADPglucose + glycogen(n-1) <=> ADP + Glycogen  (cytosol_0)
   Genes: (kb|g.3046.peg.610) or (kb|g.3046.peg.243) or (kb|g.3046.peg.1036)

336. cpd00155 phosphorylase
   Phosphate + H+ + Glycogen <=> Glucose-1-phosphate + glycogen(n-1)  (cytosol_0)
   Genes: kb|g.3046.peg.828

337. Acetyl-CoA:carbon-dioxide ligase (ADP-forming), EC 6.4.1.2
   Acetyl-CoA + Carboxybiotin-carboxyl-carrier protein => Malonyl-CoA + Holo-[carboxylase]  (cytosol_0)
   Genes: (kb|g.3046.peg.2480) and (kb|g.3046.peg.2019)

338. biotin-carboxyl-carrier-protein:carbon-dioxide ligase (ADP-forming), EC 6.3.4.14
   ATP + H2CO3 + Holo-[carboxylase] <=> ADP + Phosphate + H+ + Carboxybiotin-carboxyl-carrier protein  (cytosol_0)
   Genes: (kb|g.3046.peg.2727) and (kb|g.3046.peg.2018) and (kb|g.3046.peg.1580) and (kb|g.3046.peg.1580)